A KEGG organism pathway
Organism: Janthinobacterium sp. Marseille (Prokaryotes > Bacteria > Betaproteobacteria > Janthinobacterium)
Derived from the reference map by orthology, which does not show that the pathway is active here.
Only part of this genome's gene assignments is listed here.

Reaction sequence 1
Step 1: L-Aspartate => 4-Phospho-L-aspartate. ATP + L-Aspartate <=> ADP + 4-Phospho-L-aspartate (R00480, EC 2.7.2.4). Catalysed by aspartate kinase: lysC (mma_2104).
Step 2: 4-Phospho-L-aspartate => L-Aspartate 4-semialdehyde. L-Aspartate 4-semialdehyde + Orthophosphate + NADP+ <=> 4-Phospho-L-aspartate + NADPH + H+ (R02291, EC 1.2.1.11). Catalysed by aspartate-semialdehyde dehydrogenase: asd (mma_2168).
Step 3: L-Aspartate 4-semialdehyde <=> L-Homoserine. L-Homoserine + NAD+ <=> L-Aspartate 4-semialdehyde + NADH + H+ (R01773, EC 1.1.1.3). Catalysed by homoserine dehydrogenase: thrA (mma_1312). Alternatively: L-Homoserine + NADP+ <=> L-Aspartate 4-semialdehyde + NADPH + H+ (R01775, EC 1.1.1.3). Catalysed by homoserine dehydrogenase: thrA.
Step 4: L-Homoserine => O-Phospho-L-homoserine. ATP + L-Homoserine <=> ADP + O-Phospho-L-homoserine (R01771, EC 2.7.1.39). Catalysed by homoserine kinase type II: thrB (mma_0321).
Step 5: O-Phospho-L-homoserine => L-Threonine. O-Phospho-L-homoserine + H2O <=> L-Threonine + Orthophosphate (R01466, EC 4.2.3.1). Catalysed by threonine synthase: thrC (mma_1313).

Reaction sequence 2
Step 1: L-Aspartate => 4-Phospho-L-aspartate. Reaction R00480 (lysC), as in step 1 of reaction sequence 1.
Step 2: 4-Phospho-L-aspartate => L-Aspartate 4-semialdehyde. Reaction R02291 (asd), as in step 2 of reaction sequence 1.
Step 3: L-Aspartate 4-semialdehyde => L-2,4-Diaminobutanoate. L-Glutamate + L-Aspartate 4-semialdehyde <=> 2-Oxoglutarate + L-2,4-Diaminobutanoate (R06977, EC 2.6.1.76). Catalysed by diaminobutyrate-2-oxoglutarate transaminase: ectB (mma_3600).
Step 4: L-2,4-Diaminobutanoate => N(gamma)-Acetyldiaminobutyrate. L-2,4-Diaminobutanoate + Acetyl-CoA <=> N(gamma)-Acetyldiaminobutyrate + CoA (R06978, EC 2.3.1.178). Catalysed by L-2,4-diaminobutyric acid acetyltransferase: ectA (mma_3601).
Step 5: N(gamma)-Acetyldiaminobutyrate => Ectoine. N(gamma)-Acetyldiaminobutyrate <=> H2O + Ectoine (R06979, EC 4.2.1.108). Catalysed by L-ectoine synthase: ectC (mma_3599).

Reaction sequence 3
Step 1: 3-Phospho-D-glycerate <=> 3-Phosphonooxypyruvate. 3-Phospho-D-glycerate + NAD+ <=> 3-Phosphonooxypyruvate + NADH + H+ (R01513, EC 1.1.1.95). Catalysed by D-3-phosphoglycerate dehydrogenase / 2-oxoglutarate reductase: serA (mma_3685).
Step 2: 3-Phosphonooxypyruvate <=> O-Phospho-L-serine. O-Phospho-L-serine + 2-Oxoglutarate <=> 3-Phosphonooxypyruvate + L-Glutamate (R04173, EC 2.6.1.52). Catalysed by phosphoserine aminotransferase: serC (mma_2674).
Step 3: O-Phospho-L-serine => L-Serine. O-Phospho-L-serine + H2O <=> L-Serine + Orthophosphate (R00582, EC 3.1.3.3). Catalysed by phosphoserine phosphatase: serB (mma_1407).

Further reactions
- Glycine <=> L-Serine. 5,10-Methylenetetrahydrofolate + Glycine + H2O <=> Tetrahydrofolate + L-Serine (R00945, EC 2.1.2.1). Catalysed by glycine hydroxymethyltransferase: glyA (mma_2443).
- L-Serine => Pyruvate. L-Serine <=> Pyruvate + Ammonia (R00220, EC 4.3.1.17, 4.3.1.19). Catalysed by L-serine dehydratase: sdaA (mma_3335); threonine dehydratase: ilvA (mma_3116).
- Dihydrolipoylprotein => Lipoylprotein. Dihydrolipoylprotein + NAD+ <=> Lipoylprotein + NADH + H+ (R03815, EC 1.8.1.4). Catalysed by dihydrolipoyl dehydrogenase: lpdA (mma_0676), pdhD1 (mma_1514), pdhD2 (mma_3575).
- Ectoine => 5-Hydroxyectoine. Ectoine + 2-Oxoglutarate + Oxygen <=> 5-Hydroxyectoine + Succinate + CO2 (R08050, EC 1.14.11.55). Catalysed by ectoine hydroxylase: mma_3598.
- Glycine <=> Glyoxylate. Glycine + 2-Oxoglutarate <=> Glyoxylate + L-Glutamate (R00372, EC 2.6.1.44). Catalysed by alanine-glyoxylate transaminase / serine-glyoxylate transaminase / serine-pyruvate transaminase: mma_0436.
- L-Allothreonine => L-2-Amino-3-oxobutanoic acid. L-Allothreonine + NADP+ <=> L-2-Amino-3-oxobutanoic acid + NADPH + H+ (R10851, EC 1.1.1.381). Catalysed by 3-hydroxy acid dehydrogenase / malonic semialdehyde reductase: mma_2462.
- L-Threonine => 2-Oxobutanoate. L-Threonine <=> 2-Oxobutanoate + Ammonia (R00996, EC 4.3.1.19). Catalysed by threonine dehydratase: ilvA.
- L-Serine <=> Hydroxypyruvate. L-Serine + Pyruvate <=> Hydroxypyruvate + L-Alanine (R00585, EC 2.6.1.51). Catalysed by alanine-glyoxylate transaminase / serine-glyoxylate transaminase / serine-pyruvate transaminase: mma_0436.
- L-Serine <=> Glycine. L-Serine + Glyoxylate <=> Hydroxypyruvate + Glycine (R00588, EC 2.6.1.45). Catalysed by alanine-glyoxylate transaminase / serine-glyoxylate transaminase / serine-pyruvate transaminase: mma_0436.
- L-Serine => Phosphatidylserine. CDP-diacylglycerol + L-Serine <=> CMP + Phosphatidylserine (R01800, EC 2.7.8.8). Catalysed by CDP-diacylglycerol---serine O-phosphatidyltransferase: pssA1 (mma_2146), pssA2 (mma_3189).
- L-Serine => L-Tryptophan. L-Serine + Indoleglycerol phosphate <=> L-Tryptophan + D-Glyceraldehyde 3-phosphate + H2O (R02722, EC 4.2.1.20). Catalysed by tryptophan synthase alpha chain: trpA (mma_2163); tryptophan synthase beta chain: trpB (mma_2164).
- D-Glycerate <=> Hydroxypyruvate. D-Glycerate + NAD+ <=> Hydroxypyruvate + NADH + H+ (R01388, EC 1.1.1.81). Catalysed by glyoxylate/hydroxypyruvate/2-ketogluconate reductase: mma_0721.
- D-Glycerate <=> Hydroxypyruvate. D-Glycerate + NADP+ <=> Hydroxypyruvate + NADPH + H+ (R01392, EC 1.1.1.79, 1.1.1.81). Catalysed by glyoxylate/hydroxypyruvate/2-ketogluconate reductase: mma_0721.
- D-Glycerate => 2-Phospho-D-glycerate. D-Glycerate + ATP <=> 2-Phospho-D-glycerate + ADP (R08572, EC 2.7.1.165). Catalysed by glycerate 2-kinase: ttuD (mma_0382).
- 2-Phospho-D-glycerate <=> 3-Phospho-D-glycerate (R01518, EC 5.4.2.11). Catalysed by 2,3-bisphosphoglycerate-dependent phosphoglycerate mutase: gpm2 (mma_3222), gpm3 (mma_3476); 2,3-bisphosphoglycerate-dependent phosphoglycerate mutase: gpm1 (mma_0305).

This pathway is Glycine, serine and threonine metabolism - Janthinobacterium sp. Marseille.
KEGG pathway mms00260
Class: Metabolism > Amino acid metabolism

Modules complete in this genome
- Serine biosynthesis, glycerate-3P => serine (M00020)
- Ectoine biosynthesis, aspartate => ectoine (M00033)
- Threonine biosynthesis, aspartate => homoserine => threonine (M00018)
